One subsystem of CC (cumbof/muODE), a genome-scale metabolic model of an organism or community that the file does not name: 12 reactions and 1 gene.

1. ATP:2'-deoxy-5-hydroxymethylcytidine-5'-diphosphate phosphotransferase, EC 2.7.4.6
   ATP + 2'-Deoxy-5-hydroxymethylcytidine-5'-diphosphate <-> ADP + 2'-Deoxy-5-hydroxymethylcytidine-5'-triphosphate  (cytosol)
   Genes: CP102277_1_511
   KEGG R00139; MetaNetX MNXR106405

2. ATP:UDP phosphotransferase, EC 2.7.4.6
   ATP + UDP <-> ADP + UTP  (cytosol)
   Genes: CP102277_1_511
   KEGG R00156; MetaNetX MNXR101935

3. ATP:GDP phosphotransferase, EC 2.7.4.6
   ATP + GDP <-> ADP + GTP  (cytosol)
   Genes: CP102277_1_511
   KEGG R00330; MetaNetX MNXR96119

4. ATP:nucleoside-diphosphate phosphotransferase, EC 2.7.4.6
   ATP + NDP <-> ADP + NTP  (cytosol)
   Genes: CP102277_1_511
   KEGG R00331; MetaNetX MNXR106478

5. ATP:CDP phosphotransferase, EC 2.7.4.6
   ATP + CDP <-> ADP + CTP  (cytosol)
   Genes: CP102277_1_511
   KEGG R00570; MetaNetX MNXR101936

6. ATP:IDP phosphotransferase, EC 2.7.4.6
   ATP + IDP <-> ADP + ITP  (cytosol)
   Genes: CP102277_1_511
   KEGG R00722; MetaNetX MNXR101941

7. ATP:dADP phosphotransferase, EC 2.7.4.6
   ATP + dADP <-> ADP + dATP  (cytosol)
   Genes: CP102277_1_511
   KEGG R01137; MetaNetX MNXR101940

8. ATP:dGDP phosphotransferase, EC 2.7.4.6
   ATP + dGDP <-> ADP + dGTP  (cytosol)
   Genes: CP102277_1_511
   KEGG R01857; MetaNetX MNXR96118

9. ATP:dTDP phosphotransferase, EC 2.7.4.6
   ATP + dTDP <-> ADP + TTP  (cytosol)
   Genes: CP102277_1_511
   KEGG R02093; MetaNetX MNXR101937

10. ATP:dCDP phosphotransferase, EC 2.7.4.6
   ATP + dCDP <-> ADP + dCTP  (cytosol)
   Genes: CP102277_1_511
   KEGG R02326; MetaNetX MNXR101939

11. ATP:dUDP phosphotransferase, EC 2.7.4.6
   ATP + dUDP <-> ADP + dUTP  (cytosol)
   Genes: CP102277_1_511
   KEGG R02331; MetaNetX MNXR101938

12. ATP:dIDP phosphotransferase, EC 2.7.4.6
   ATP + dIDP <-> ADP + dITP  (cytosol)
   Genes: CP102277_1_511
   KEGG R03530; MetaNetX MNXR101934

Subsystem: adenosine deoxyribonucleotides de novo biosynthesis